Path2Models BMID000000140946: Glycosaminoglycan degradation
Organism: Spirochaeta smaragdinae (strain DSM 11293 / JCM 15392 / SEBR 4228)
2 reactions and 1 gene.
The model assigns no subsystems; reactions are grouped by the KEGG pathway of their KEGG reaction, so a group may be only a fragment of its pathway. Arrows are two-way because the pipeline did not curate directions.

1. R07809_c, EC 3.2.1.52
   H2O + MNXM9280 <-> N-acetyl-D-galactosamine + MNXM9325  (intracellular)
   Genes: Spirs_2120

2. R07810_c, EC 3.2.1.52
   H2O + MNXM7904 <-> N-acetyl-D-galactosamine + MNXM9325  (intracellular)
   Genes: Spirs_2120